One subsystem of EMBL GEMs Bacillus flexus KLBMP 4941, a genome-scale metabolic model of Bacillus flexus KLBMP 4941: 14 reactions and 10 genes.
The model file names no subsystems; reactions are grouped by the subsystem or pathway that their identifiers have in BiGG, VMH, KEGG or MetaCyc, so a group may be only a fragment of its pathway.

- H2O + 3'-AMP -> Adenosine + Phosphate in the cytosol. 3  nucleotidase  3  AMP (EC 3.1.3.6), encoded by WP_078989799.1.
- H2O + 3'-UMP -> Phosphate + Uridine in the cytosol. 3  nucleotidase  3  UMP (EC 3.1.3.6), encoded by WP_078989799.1.
- H2O + 3'-cmp -> Cytidine + Phosphate in the cytosol. 3  nucleotidase  3  cMP (EC 3.1.3.6), encoded by WP_078989799.1.
- H2O + 3'-GMP -> Guanosine + Phosphate in the cytosol. 3  nucleotidase  guanosine 3  phosphate (EC 3.1.3.6), encoded by WP_078989799.1.
- ATP + Deoxycytidine -> ADP + DCMP + H+ in the cytosol. Deoxycytidine kinase (EC 2.7.1.145, 2.7.1.213, 2.7.1.74), encoded by WP_025908027.1.
- ATP + Deoxyinosine -> ADP + DIMP in the cytosol. Deoxyinosine kinase, encoded by WP_025908028.1.
- GTP + NAD+ -> GDP + H+ + NADP+ in the cytosol. NAD kinase  GTP (EC 2.7.1.23), encoded by WP_061785629.1.
- DATP + NAD+ -> DADP + H+ + NADP+ in the cytosol. NAD kinase  dATP (EC 2.7.1.23), encoded by WP_061785629.1.
- DGTP + NAD+ -> DGDP + H+ + NADP+ in the cytosol. NAD kinase  dGTP (EC 2.7.1.23), encoded by WP_061785629.1.
- DCTP + NAD+ -> DCDP + H+ + NADP+ in the cytosol. NAD kinase  dCTP (EC 2.7.1.23), encoded by WP_061785629.1.
- DTTP + NAD+ -> DTDP + H+ + NADP+ in the cytosol. NAD kinase  dTTP (EC 2.7.1.23), encoded by WP_061785629.1.
- ATP + N2-Formyl-N1-(5-phospho-D-ribosyl)glycinamide + L-Glutamine + H2O -> ADP + 2-(Formamido)-N1-(5-phospho-D-ribosyl)acetamidine + L-Glutamate + 2 H+ + Phosphate in the cytosol. Phosphoribosylformylglycinamidine synthase (EC 6.3.5.3), encoded by purS [WP_025909075_1] and purQ [WP_076513836_1] and WP_078990464.1.
- ATP + 2-(Formamido)-N1-(5-phospho-D-ribosyl)acetamidine -> ADP + 5-amino-1-(5-phospho-D-ribosyl)imidazole + H+ + Phosphate in the cytosol. Phosphoribosylaminoimidazole synthetase (EC 6.3.3.1), encoded by purM [WP_025909071_1].
- 2 H2O + O2 + Urate -> Allantoin + CO2 + Hydrogen peroxide in the cytosol. Uricase (EC 1.7.3.3), encoded by WP_078989772.1 or WP_078989773.1.

Subsystem: Nucleotides and nucleic acids